Vitamin B2 metabolism in Escherichia coli KTE4
Subsystem of AGORA2 Escherichia coli KTE4, a genome-scale metabolic model of Escherichia coli KTE4, version 2.01. It holds 16 reactions and 24 genes.

reaction | equation | compartment | EC | gene rule | PMID
3,4-Dihydroxy-2-butanone-4-phosphate synthase | D-ribulose 5-phosphate(2-) => 3,4-dihydroxy-2-butanone 4-phosphate + Formate + proton | cytosol | 4.1.99.12 | 1169325.3.3581_6.peg | -
riboflavin synthase | 4-(1-D-Ribitylamino)-5-aminouracil + 3,4-dihydroxy-2-butanone 4-phosphate => 6,7-Dimethyl-8-(1-D-ribityl)lumazine + 2 Water + hydrogenphosphate | cytosol | 2.5.1.9 | 1169325.3.727_8.peg | -
riboflavin synthase | 2 6,7-Dimethyl-8-(1-D-ribityl)lumazine => 4-(1-D-Ribitylamino)-5-aminouracil + Riboflavin | cytosol | 2.5.1.9 | 1169325.3.2011_10.peg | -
CTP:riboflavin 5-phosphotransferase | CTP + Riboflavin <=> CDP + FMN + proton | cytosol | - | WP_001298324.1 | -
Acid Phosphatase (FMN) | FMN + Water => hydrogenphosphate + Riboflavin | cytosol | 3.1.3.2 | WP_000114251.1 | -
Riboflavin Kinase | ATP + Riboflavin => ADP + FMN + proton | cytosol | 2.7.1.26 | 1169325.3.328_19_17.peg | -
FMN Adenylyltransferase | ATP + FMN + proton => Flavin adenine dinucleotide oxidized + Diphosphate | cytosol | 2.7.7.2 | 1169325.3.328_19_17.peg | -
FMN reductase | FMN + proton + Nicotinamide adenine dinucleotide - reduced => Reduced FMN + Nicotinamide adenine dinucleotide | cytosol | 1.5.1.29 | WCC_RS17630 or WP_001179442.1 or WP_001028100.1 | -
diaminohydroxyphosphoribosylaminopryrimidine deaminase (25drapp) | 2,5-Diamino-6-(ribosylamino)-4-(3H)-pyrimidinone 5-phosphate + Water + proton => 5-Amino-6-(5-phosphoribosylamino)uracil + Ammonium | cytosol | 3.5.4.26 | 1169325.3.726_2_5.peg | -
5-amino-6-(5-phosphoribosylamino)uracil reductase | 5-Amino-6-(5-phosphoribosylamino)uracil + proton + Nicotinamide adenine dinucleotide phosphate - reduced => 5-Amino-6-(5-phosphoribitylamino)uracil + Nicotinamide adenine dinucleotide phosphate | cytosol | 1.1.1.193 | 1169325.3.726_2_5.peg | -
pyrimidine phosphatase | 5-Amino-6-(5-phosphoribitylamino)uracil + Water => 4-(1-D-Ribitylamino)-5-aminouracil + hydrogenphosphate | cytosol | 3.1.3.- | WP_001513821.1 | -
Ferroxidase | 4 Fe2+ + 4 proton + O2 => 4 Fe3+ + 2 Water | cytosol | 1.16.3.1 | WCC_RS18460 | -
GTP cyclohydrolase II | GTP + 3 Water => 2,5-Diamino-6-hydroxy-4-(5-phosphoribosylamino)-pyrimidine + Formate + 2 proton + Diphosphate | cytosol | 3.5.4.25 | 1169325.3.1713.peg | -
diaminohydroxyphosphoribosylaminopyrimidine deaminase | 2,5-Diamino-6-hydroxy-4-(5-phosphoribosylamino)-pyrimidine + Water + proton => 5-Amino-6-(5-phosphoribosylamino)uracil + Ammonium | cytosol | 3.5.4.26 | (WCC_RS20175 and WCC_RS20175) or (WP_001296347.1 or WCC_RS08230) | -
GTP diphosphokinase | ATP + GTP => AMP + Guanosine 3-diphosphate 5-triphosphate + proton | cytosol | 2.7.6.5 | WCC_RS08775 or WCC_RS03815 or WP_000226815.1 | -
5-Nucleotidase (dTMP) | Water + NMN => hydrogenphosphate + N-Ribosylnicotinamide | cytosol | 3.1.3.35, 3.1.3.5, 3.1.3.89 | (WCC_RS02310 or WCC_RS19850 or WCC_RS02315 or WCC_RS02300) or WCC_RS01600 | -

Genes: WP_000114251.1, 1169325.3.726_2_5.peg, 1169325.3.3581_6.peg, WCC_RS20175, WP_001296347.1, WCC_RS08230, WCC_RS18460, 1169325.3.328_19_17.peg, WCC_RS17630, WP_001179442.1, WP_001028100.1, 1169325.3.1713.peg, WCC_RS08775, WCC_RS03815, WP_000226815.1, WCC_RS02310, WCC_RS19850, WCC_RS02315, WCC_RS02300, WCC_RS01600, WP_001513821.1, WP_001298324.1, 1169325.3.727_8.peg, 1169325.3.2011_10.peg